One subsystem of Path2Models BMID000000140882, a genome-scale metabolic model of Streptococcus pyogenes serotype M1 (strain ATCC BAA-947 / MGAS5005): 22 reactions and 27 genes.
The model assigns no subsystems; reactions are grouped by the KEGG pathway of their KEGG reaction, so a group may be only a fragment of its pathway. Arrows are two-way because the pipeline did not curate directions.

1. 5-phosphoribosylamine:diphosphate phospho-alpha-D-ribosyltransferase (glutamate-amidating), EC 2.4.2.14
   H2O + L-glutamine zwitterion + 5-phosphoribosyl diphosphate ⇌ diphosphate(3-) + 5-phosphonato-D-ribosylaminium(1-) + L-glutamate  (intracellular)
   Genes: M5005_Spy_0024 or MetaCyc_GHFC_58_MONOMER

2. hydrogen-carbonate:L-glutamine amido-ligase (ADP-forming, carbamate-phosphorylating), EC 6.3.5.5
   H2O + 2 ATP + L-glutamine zwitterion + bicarbonate ⇌ 2 H(+) + carbamoyl phosphate(2-) + 2 ADP + L-glutamate + phosphate  (intracellular)
   Genes: M5005_Spy_0642 or M5005_Spy_0643 or MetaCyc_GHFC_698_MONOMER or MetaCyc_GHFC_699_MONOMER

3. carbamoyl-phosphate:L-aspartate carbamoyltransferase, EC 2.1.3.2
   H(+) + N-carbamoyl-L-aspartate(2-) + phosphate ⇌ carbamoyl phosphate(2-) + L-aspartate(1-)  (intracellular)
   Genes: M5005_Spy_0641 or MetaCyc_GHFC_697_MONOMER

4. IMP:L-aspartate ligase (GDP-forming), EC 6.3.4.4
   H(+) + IMP(2-) + L-aspartate(1-) + GTP ⇌ 2 H(+) + GDP(2-) + N(6)-(1,2-dicarboxylatoethyl)-AMP(4-) + phosphate  (intracellular)
   Genes: M5005_Spy_0136 or MetaCyc_GHFC_186_MONOMER

5. N6-(1,2-dicarboxyethyl)AMP AMP-lyase (fumarate-forming), EC 4.3.2.2
   AMP + fumarate(2-) ⇌ N(6)-(1,2-dicarboxylatoethyl)-AMP(4-)  (intracellular)
   Genes: M5005_Spy_0033 or MetaCyc_GHFC_67_MONOMER

6. L-aspartate:ammonia ligase (AMP-forming), EC 6.3.1.1, 6.3.5.4
   H(+) + diphosphate(3-) + AMP + L-asparagine zwitterion ⇌ NH4(+) + ATP + L-aspartate(1-)  (intracellular)
   Genes: M5005_Spy_1269 or M5005_Spy_1516 or MetaCyc_GHFC_1328_MONOMER

7. L-Asparagine amidohydrolase, EC 3.5.1.1, 3.5.1.38, 3.5.5.4
   NH4(+) + L-aspartate(1-) ⇌ L-asparagine zwitterion + H2O  (intracellular)
   Genes: M5005_Spy_1516 or M5005_Spy_1269 or MetaCyc_GHFC_1588_MONOMER

8. L-aspartate:L-glutamine amido-ligase (AMP-forming), EC 6.3.5.4
   H2O + ATP + L-glutamine zwitterion + L-aspartate(1-) ⇌ H(+) + diphosphate(3-) + AMP + L-asparagine zwitterion + L-glutamate  (intracellular)
   Genes: M5005_Spy_1269 or M5005_Spy_1516

9. L-Alanine:2-oxoglutarate aminotransferase, EC 2.6.1.2
   pyruvate + L-glutamate ⇌ 2-oxoglutarate + L-alanine zwitterion  (intracellular)
   Genes: M5005_Spy_1513 or MetaCyc_GHFC_1585_MONOMER

10. L-Aspartate:2-oxoglutarate aminotransferase, EC 2.6.1.1
   oxaloacetate + L-glutamate ⇌ 2-oxoglutarate + L-aspartate(1-)  (intracellular)
   Genes: M5005_Spy_1513 or MetaCyc_GHFC_592_MONOMER

11. L-glutamate:NAD+ oxidoreductase (deaminating), EC 1.4.1.2, 1.4.1.3, 1.4.1.4
   H2O + NAD(+) + L-glutamate ⇌ H(+) + NADH(2-) + NH4(+) + 2-oxoglutarate  (intracellular)

12. Succinate-semialdehyde:NAD+ oxidoreductase, EC 1.2.1.16, 1.2.1.24
   2 H(+) + NADH(2-) + succinate(2-) ⇌ 4-oxobutanoate + H2O + NAD(+)  (intracellular)
   Genes: M5005_Spy_0790

13. L-Alanine:NAD+ oxidoreductase (deaminating), EC 1.4.1.1
   H2O + L-alanine zwitterion + NAD(+) ⇌ H(+) + NADH(2-) + NH4(+) + pyruvate  (intracellular)
   Genes: M5005_Spy_1513

14. L-Glutamate:ammonia ligase (ADP-forming), EC 6.3.1.2
   H(+) + L-glutamine zwitterion + ADP + phosphate ⇌ NH4(+) + ATP + L-glutamate  (intracellular)
   Genes: M5005_Spy_1596 or MetaCyc_GHFC_1668_MONOMER

15. L-glutamine:D-fructose-6-phosphate isomerase (deaminating), EC 2.6.1.16
   L-glutamine zwitterion + beta-D-fructofuranose 6-phosphate(2-) ⇌ 2-ammonio-2-deoxy-D-glucopyranose 6-phosphate(1-) + L-glutamate  (intracellular)
   Genes: M5005_Spy_0986 or M5005_Spy_1139 or MetaCyc_GHFC_1045_MONOMER

16. L-Glutamine amidohydrolase, EC 1.4.1.13, 1.4.7.1, 3.5.1.2, 3.5.1.38, 4.3.3.6, 6.3.5.4, 6.3.5.5
   H2O + L-glutamine zwitterion ⇌ NH4(+) + L-glutamate  (intracellular)
   Genes: M5005_Spy_1596 or MetaCyc_GHFC_698_MONOMER or MetaCyc_GHFC_699_MONOMER

17. Carbon-dioxide:ammonia ligase (ADP-forming,carbamate-phosphorylating), EC 6.3.4.16
   3 H(+) + carbamoyl phosphate(2-) + 2 ADP + phosphate ⇌ CO(2) + NH4(+) + H2O + 2 ATP  (intracellular)
   Genes: M5005_Spy_1270

18. L-Alanine:glyoxylate aminotransferase, EC 2.6.1.44
   pyruvate + glycine ⇌ L-alanine zwitterion + glyoxylate  (intracellular)
   Genes: M5005_Spy_1513

19. L-alanine:oxaloacetate aminotransferase, EC 2.6.1.12
   pyruvate + L-aspartate(1-) ⇌ L-alanine zwitterion + oxaloacetate  (intracellular)
   Genes: M5005_Spy_1513

20. Succinate-semialdehyde:NADP+ oxidoreductase, EC 1.2.1.16, 1.2.1.79
   2 H(+) + succinate(2-) + NADPH ⇌ 4-oxobutanoate + H2O + NADP(+)  (intracellular)
   Genes: M5005_Spy_0790 or MetaCyc_GHFC_849_MONOMER

21. L-Citrulline:L-aspartate ligase (AMP-forming), EC 6.3.4.5
   H(+) + diphosphate(3-) + AMP + (N(omega)-L-arginino)succinate(1-) ⇌ L-citrulline zwitterion + ATP + L-aspartate(1-)  (intracellular)

22. 2-(Nomega-L-arginino)succinate arginine-lyase (fumarate-forming), EC 4.3.2.1
   L-argininium(1+) + fumarate(2-) ⇌ (N(omega)-L-arginino)succinate(1-)  (intracellular)
   Genes: MetaCyc_GHFC_67_MONOMER

Genes: M5005_Spy_0024, MetaCyc_GHFC_58_MONOMER, M5005_Spy_0033, MetaCyc_GHFC_67_MONOMER, M5005_Spy_0136, MetaCyc_GHFC_186_MONOMER, M5005_Spy_0642, M5005_Spy_0643, MetaCyc_GHFC_698_MONOMER, MetaCyc_GHFC_699_MONOMER, M5005_Spy_0641, MetaCyc_GHFC_697_MONOMER, M5005_Spy_1269, M5005_Spy_1516, MetaCyc_GHFC_1328_MONOMER, MetaCyc_GHFC_1588_MONOMER, M5005_Spy_1513, MetaCyc_GHFC_1585_MONOMER, M5005_Spy_0790, MetaCyc_GHFC_849_MONOMER, M5005_Spy_1596, MetaCyc_GHFC_1668_MONOMER, M5005_Spy_0986, M5005_Spy_1139, MetaCyc_GHFC_1045_MONOMER, M5005_Spy_1270, MetaCyc_GHFC_592_MONOMER

Subsystem: Alanine, aspartate and glutamate metabolism